# beta-Lactam resistance - Escherichia coli O6:K15:H31 536 (UPEC)
KEGG pathway ecp01501
Organism: Escherichia coli O6:K15:H31 536 (UPEC) (Prokaryotes > Bacteria > Enterobacteria > Escherichia)
Projected from a reference pathway through KEGG orthologs, so not all of it need apply to this organism.
Class: Human Diseases > Drug resistance: antimicrobial

[Interactions and regulation (reference wiring, genes placed by orthology)]
* ECP_0940 [ompF]/ECP_1898 [ompF] activates beta-Lactam antibiotics.
* beta-Lactam antibiotics inhibits ECP_3482 [mrcA], ECP_0665 [mrdA], ECP_0086 [ftsI] and the complex of ECP_0523 [acrB]/ECP_1345 [acrB] + ECP_1344 [acrA]/ECP_0524 [acrA] + ECP_3127 [tolC]/ECP_1346 [oprM].
* beta-Lactam antibiotics indirectly activates ECP_0493 [ampG] and ECP_1290 [oppA] group (ECP_1290 [oppA], ECP_1291 [oppB], ECP_1292 [oppC], ECP_1293 [oppD], ECP_1294 [oppF]).
* ECP_1290 [oppA] group indirectly activates ECP_1099 [nagZ].
* ECP_0493 [ampG] indirectly activates ECP_1099 [nagZ].
* ECP_2258 [ompC] activates beta-Lactam antibiotics.
* ECP_4396 [ampC] inhibits beta-Lactam antibiotics.

[Genes]
* ECP_0940: outer membrane protein F precursor [K09476]
* ECP_1898: putative outer membrane pore protein [K09476]
* ECP_2258: outer membrane protein C precursor [K09475]
* ECP_0493: beta-lactamase induction signal transducer AmpG [K08218]
* ECP_1099: beta-hexosaminidase [K01207; EC 3.2.1.52]
* ECP_4396: beta-lactamase precursor [K01467; EC 3.5.2.6]
* ECP_1290: periplasmic oligopeptide-binding protein precursor [K15580]
* ECP_1291: oligopeptide transport system permease protein OppB [K15581]
* ECP_1292: oligopeptide transport system permease protein OppC [K15582]
* ECP_1293: oligopeptide transport ATP-binding protein OppD [K15583]
* ECP_1294: oligopeptide transport ATP-binding protein OppF [K10823]
* ECP_0264: hypothetical protein [K18148]
* ECP_1344: putative multidrug-efflux transport protein [K03585]
* ECP_0524: acriflavin resistance protein A [K03585]
* ECP_0523: acriflavine resistance protein B [K18138]
* ECP_1345: multidrug efflux protein [K18138]
* ECP_1346: probable outer membrane efflux lipoprotein [K18139]
* ECP_3127: outer membrane protein TolC precursor [K12340]
* ECP_3482: penicillin-binding protein 1A [K05366; EC 2.4.99.28, 3.4.16.4]
* ECP_0665: penicillin-binding protein 2 [K05515; EC 3.4.16.4]
* ECP_0086: peptidoglycan synthetase FtsI precursor [K03587; EC 3.4.16.4]
